Pyrimidine metabolism in [Clostridium] sp. CAG:217 / Clostridiales bacterium CIM:MAG 317 1 (metagenomic species pangenome msp_0285)
Subsystem of Gut microbiome atlas model msp_0285, a genome-scale metabolic model of [Clostridium] sp. CAG:217 / Clostridiales bacterium CIM:MAG 317 1 (metagenomic species pangenome msp_0285). It holds 31 reactions.
The model file names no subsystems; reactions are grouped by the subsystem or pathway that their identifiers have in BiGG, VMH, KEGG or MetaCyc, so a group may be only a fragment of its pathway.

- H2O + CMP ⇌ ribose-5-phosphate + Cytosine in the cytosol. Cytidine-5'-monophosphate phosphoribo(deoxyribo)hydrolase (EC 3.2.2.10), no gene assigned.
- Phosphate + H+ + Cytidine ⇌ Cytosine + Ribose 1-phosphate in the cytosol. Cytidine:orthophosphate alpha-D-ribosyltransferase (EC 2.4.2.2), no gene assigned.
- Phosphate + H+ + Uridine ⇌ Uracil + Ribose 1-phosphate in the cytosol. Uridine:orthophosphate ribosyltransferase (EC 2.4.2.2, 2.4.2.3), no gene assigned.
- Uracil + PRPP → PPi + UMP in the cytosol. UMP:pyrophosphate phosphoribosyltransferase (EC 2.4.2.9), no gene assigned.
- ATP + UMP ⇌ ADP + UDP in the cytosol. ATP:nucleoside-phosphate phosphotransferase (EC 2.7.4.4, 2.7.4.14, 2.7.4.22, 2.7.4.-), no gene assigned.
- H2O + UMP → Phosphate + H+ + Uridine in the cytosol. Uridine 5'-monophosphate phosphohydrolase (EC 3.1.3.5, 3.1.3.5), no gene assigned.
- H+ + Orotidylic acid ⇌ CO2 + UMP in the cytosol. Orotidine-5'-phosphate carboxy-lyase (EC 4.1.1.23), no gene assigned.
- Phosphate + H+ + Deoxyuridine ⇌ Uracil + deoxyribose-1-phosphate in the cytosol. deoxyuridine:orthophosphate 2-deoxy-D-ribosyltransferase (EC 2.4.2.1, 2.4.2.4, 2.4.2.23, 2.4.2.2), no gene assigned.
- Phosphate + H+ + Thymidine ⇌ Thymine + deoxyribose-1-phosphate in the cytosol. Thymidine:orthophosphate deoxyribosyltransferase (EC 2.4.2.4), no gene assigned.
- H2O + CMP → Phosphate + H+ + Cytidine in the cytosol. Cytidine-5'-monophosphate phosphohydrolase (EC 3.1.3.5, 3.1.3.5), no gene assigned.
- ATP + CMP ⇌ ADP + CDP in the cytosol. ATP:CMP phosphotransferase (EC 2.7.4.14), no gene assigned.
- H2O + 2 ATP + L-Glutamine + H2CO3 → 2 ADP + Phosphate + L-Glutamate + H+ + Carbamoylphosphate in the cytosol. Carbon-dioxide:L-glutamine amido-ligase (ADP-forming, (EC 6.3.5.5), no gene assigned.
- L-Aspartate + Carbamoylphosphate → Phosphate + 2 H+ + N-Carbamoyl-L-aspartate in the cytosol. Carbamoyl-phosphate:L-aspartate carbamoyltransferase (EC 2.1.3.2), no gene assigned.
- H2O + S-Dihydroorotate ⇌ H+ + N-Carbamoyl-L-aspartate in the cytosol. (S)-Dihydroorotate amidohydrolase (EC 3.5.2.3), no gene assigned.
- H2O + 2 H+ + 3-Ureidopropanoate → CO2 + NH3 + beta-Alanine in the cytosol. N-Carbamoyl-beta-alanine amidohydrolase (EC 3.5.1.6), no gene assigned.
- H2O + UppppU → UTP + UMP in the cytosol. P1,P4-Bis(5'-nucleosyl)-tetraphosphate nucleotidohydrolase (EC 3.6.1.17), no gene assigned.
- ATP + NH3 + UTP ⇌ ADP + Phosphate + CTP + 2 H+ in the cytosol. UTP:ammonia ligase(ADP-forming) (EC 6.3.4.2), no gene assigned.
- H2O + ATP + L-Glutamine + UTP → ADP + Phosphate + L-Glutamate + CTP + 2 H+ in the cytosol. UTP:ammonia ligase(ADP-forming) (EC 6.3.4.2), no gene assigned.
- UTP + trdrd → H2O + dUTP + trdox in the cytosol. Ribonucleotide reductase: UTP (EC 1.17.4.2), no gene assigned.
- H2O + dUTP → PPi + dUMP in the cytosol. dUTP nucleotidohydrolase (EC 3.6.1.19, 3.6.1.23), no gene assigned.
- ATP + dUMP ⇌ ADP + dUDP in the cytosol. ATP:dTMP phosphotransferase (EC 2.7.4.4, 2.7.4.9), no gene assigned.
- H2O + dUMP → Phosphate + H+ + Deoxyuridine in the cytosol. 5'-nucleotidase (dUMP) (EC 3.1.3.5, 3.1.3.5), no gene assigned.
- ATP + Deoxyuridine → ADP + dUMP in the cytosol. ATP:deoxyuridine 5'-phosphotransferase (EC 2.7.1.21), no gene assigned.
- NADH + H+ + Orotate → NAD + S-Dihydroorotate in the cytosol. (S)-Dihydroorotate:(acceptor) oxidoreductase (EC 1.3.1.14, 1.3.99.11, 1.3.3.2), no gene assigned.
- PRPP + Orotate → PPi + Orotidylic acid in the cytosol. Orotidine-5'-phosphate:pyrophosphate phosphoribosyltransferase (EC 2.4.2.10), no gene assigned.
- ATP + dTMP ⇌ ADP + dTDP in the cytosol. ATP:dTMP phosphotransferase (EC 2.7.4.12, 2.7.4.9), no gene assigned.
- H2O + 2',3'-Cyclic UMP → 3'-UMP in the cytosol. 2',3'-Cyclic UMP 3'-nucleotidohydrolase (EC 3.1.4.16), no gene assigned.
- H2O + 3'-UMP → Phosphate + H+ + Uridine in the cytosol. Uridine 3'-monophosphate phosphohydrolase (EC 3.1.3.6), no gene assigned.
- H2O + 2',3'-Cyclic CMP → 3'-CMP in the cytosol. 2',3'-Cyclic CMP 3'-nucleotidohydrolase (EC 3.1.4.16), no gene assigned.
- H2O + 3'-CMP → Phosphate + H+ + Cytidine in the cytosol. Cytidine 3'-phosphate phosphohydrolase (EC 3.1.3.6), no gene assigned.
- H2O + 2 H+ + 3-Ureidoisobutyrate → CO2 + NH3 + 3-Aminoisobutanoate in the cytosol. 3-Ureidoisobutyrate amidohydrolase (EC 3.5.1.6), no gene assigned.